P_melaninogenica (behzadk/ParaGEM): Nitrogen metabolism
Organism: an organism or community that the file does not name
3 reactions and 2 genes.
The model file names no subsystems; reactions are grouped by the subsystem or pathway that their identifiers have in BiGG, VMH, KEGG or MetaCyc, so a group may be only a fragment of its pathway.

1. Agmatine deaminase, EC 3.5.3.12
   Agmatine + H2O => H+ + Ammonium + N-Carbamoylputrescine  (cytosol)
   Genes: ADK95402_1

2. N-carbamoylputrescine amidohydrolase
   2 H+ + 2 H2O + N-Carbamoylputrescine => Bicarbonate + Ammonium + Putrescine  (cytosol)
   Genes: ADK96460_1

3. Nitrite Reductase (Menaquinole-8, periplasm)
   3 Menaquinol 8 [cytosol] + 2 H+ [periplasm] + Nitrite [periplasm] => 3 Menaquinone 8 [cytosol] + 2 H2O [periplasm] + Ammonium [periplasm]